One subsystem of reconstructor (mishakula-group/BioEMMA_article), a genome-scale metabolic model of an organism or community that the file does not name: 32 reactions and 42 genes.
The model file names no subsystems; reactions are grouped by the subsystem or pathway that their identifiers have in BiGG, VMH, KEGG or MetaCyc, so a group may be only a fragment of its pathway.

1. Homoserine Dehydrogenase, EC 1.1.1.3
   L-Homoserine + NAD <-> L-Aspartate4-semialdehyde + NADH + H+  (cytosol)
   Genes: eco:b3940 or eco:b0002

2. Homoserine Dehydrogenase, EC 1.1.1.3
   NADP + L-Homoserine <-> NADPH + H+ + L-Aspartate4-semialdehyde  (cytosol)
   Genes: eco:b3940 or eco:b0002

3. Aspartate-Semialdehyde Dehydrogenase, EC 1.2.1.11
   NADPH + H+ + 4-Phospho-L-aspartate <-> NADP + Phosphate + L-Aspartate4-semialdehyde  (cytosol)
   Genes: eco:b3433 or kci:CKCE_0405 or vtu:IX91_04575

4. Aspartate Kinase, EC 2.7.2.4
   L-Aspartate + ATP <-> 4-Phospho-L-aspartate + ADP  (cytosol)
   Genes: eco:b3940 or eco:b4024 or eco:b0002

5. 3Php Transaminase, EC 2.6.1.52
   phosphoserine + 2-Oxoglutarate <-> 3-Phosphonooxypyruvate + L-Glutamate  (cytosol)
   Genes: eco:b0907

6. Phosphoglycerate Dehydrogenase, EC 1.1.1.95
   NAD + 3-Phosphoglycerate <-> NADH + H+ + 3-Phosphonooxypyruvate  (cytosol)
   Genes: eco:b2913

7. Rxn0-5234.M.Chlamyexp.L-Allo-Threonine, EC 4.1.2.48, 4.1.2.49, 4.1.2.5
   L-Allothreonine <-> Glycine + Acetaldehyde  (cytosol)
   Genes: eco:b0870

8. 5,10-Methylenetetrahydrofolate:glycine hydroxymethyltransferase, EC 2.1.2.1
   L-Serine + Tetrahydrofolate <-> H2O + Glycine + 5-10-Methylenetetrahydrofolate  (cytosol)
   Genes: eco:b2551 or aji:C0Z10_10315

9. Threonine Aldolase, EC 4.1.2.5
   L-Threonine <-> Glycine + Acetaldehyde  (cytosol)
   Genes: eco:b0870

10. Glycine-Cleavage Complex (Lipoylprotein), Mitochondrial, EC 1.4.4.2
   Lipoylprotein + Glycine + H+ <-> CO2 + S-Aminomethyldihydrolipoylprotein  (cytosol)
   Genes: eco:b2903

11. S-Aminomethyldihydrolipoylprotein:(6S)-Tetrahydrofolate Aminomethyltransferase (Ammonia-Forming), EC 2.1.2.10
   S-Aminomethyldihydrolipoylprotein + Tetrahydrofolate <-> Dihydrolipolprotein + NH3 + 5-10-Methylenetetrahydrofolate  (cytosol)
   Genes: eco:b2905 or msd:MYSTI_06963

12. dihydrolipoylprotein:NAD+ oxidoreductase, EC 1.8.1.4
   NAD + Dihydrolipolprotein <-> NADH + H+ + Lipoylprotein  (cytosol)
   Genes: eco:b0116

13. Acetyl-Coa:Glycine C-Acetyltransferase, EC 2.3.1.29
   Acetyl-CoA + Glycine <-> CoA + L-2-Amino-acetoacetate  (cytosol)
   Genes: eco:b3617

14. L-Threonine:NAD+ oxidoreductase, EC 1.1.1.103
   NAD + L-Threonine <-> L-2-Amino-acetoacetate + NADH + H+  (cytosol)
   Genes: eco:b3616

15. L-O-Phosphoserine phosphohydrolase, EC 3.1.3.3
   H2O + phosphoserine -> Phosphate + L-Serine  (cytosol)
   Genes: eco:b4388

16. Tryptophan Synthase, EC 4.2.1.20
   L-Serine + Indoleglycerol phosphate <-> H2O + L-Tryptophan + Glyceraldehyde3-phosphate  (cytosol)
   Genes: eco:b1260 or eco:b1261

17. L-Serine Ammonia-Lyase, EC 4.2.1.13, 4.3.1.17, 4.3.1.19
   L-Serine -> NH3 + Pyruvate  (cytosol)
   Genes: eco:b1814 or eco:b3772 or eco:b2797 or eco:b4471 or eco:b3117

18. Cdp-Diacylglycerol:L-Serine 3-Phosphatidyltransferase, EC 2.7.8.8
   L-Serine + CDP-diacylglycerol <-> CMP + H+ + ps_BS  (cytosol)
   Genes: eco:b2585

19. ATP:L-homoserine O-phosphotransferase, EC 2.7.1.39
   ATP + L-Homoserine -> O-Phospho-L-homoserine + ADP + H+  (cytosol)
   Genes: eco:b0003 or hol:HORIV_56800

20. O-Phospho-L-homoserine phospho-lyase (adding water), EC 4.2.3.1, 4.2.99.2
   H2O + O-Phospho-L-homoserine -> Phosphate + L-Threonine  (cytosol)
   Genes: chyo:CHH_0674 or eco:b0004

21. L-serine dehydratase, EC 4.3.1.19
   L-Threonine -> NH3 + 2-Oxobutyrate  (cytosol)
   Genes: eco:b3772 or eco:b3117

22. D-Serine Ammonia-Lyase, EC 4.3.1.18
   D-Serine -> NH3 + Pyruvate  (cytosol)
   Genes: eco:b2366

23. D-Glycerate Dehydrogenase, EC 1.1.1.79, 1.1.1.81
   NADP + Glycerate <-> NADPH + H+ + Hydroxypyruvate  (cytosol)
   Genes: eco:b3553 or eco:b1033

24. D-Glycerate Dehydrogenase, EC 1.1.1.26, 1.1.1.29, 1.1.1.81
   NAD + Glycerate <-> NADH + H+ + Hydroxypyruvate  (cytosol)
   Genes: eco:b3553 or eco:b1033

25. R09800, EC 3.5.4.44
   Ectoine + H2O <-> (2S)-2-acetamido-4-aminobutanoate  (cytosol)
   Genes: halo:BWR19_14485 or hli:HLI_13335

26. N2-acetyl-L-2,4-diaminobutanoate amidohydrolase, EC 3.5.1.-, 3.5.1.125
   H2O + (2S)-2-acetamido-4-aminobutanoate <-> L-2,4-Diaminobutyrate + Acetate  (cytosol)
   Genes: daa:AKL17_0185

27. Aminoacetone:Oxygen Oxidoreductase(Deaminating), EC 1.4.3.21, 1.4.3.4
   Aminoacetone + H2O + O2 -> NH3 + H2O2 + 2-Oxopropanal  (cytosol)
   Genes: eco:b1386

28. choline,reduced-ferredoxin:oxygen oxidoreductase, EC 1.14.15.7
   O2 + 2 H+ + Choline + 2 Reducedferredoxin <-> Betaine aldehyde + 2 H2O + 2 Oxidizedferredoxin  (cytosol)
   Genes: cap:CLDAP_18710

29. Betaine-Aldehyde Dehydrogenase, EC 1.2.1.8
   H2O + NAD + Betaine aldehyde <-> BET + NADH + 2 H+  (cytosol)
   Genes: eco:b0312 or snj:A7E77_00810

30. P-Cumic Alcohol:Nadp+ Oxidoreductase, EC 1.2.1.8
   H2O + NADP + Betaine aldehyde <-> NADPH + 2 H+ + BET  (cytosol)
   Genes: eco:b0312 or snj:A7E77_00810

31. Creatine amidinohydrolase, EC 3.5.3.3
   Creatine + H2O -> Urea + Sarcosine  (cytosol)
   Genes: rot:FIV09_17195

32. SARCOX-RXN, EC 1.5.3.1
   Sarcosine + H2O + O2 -> H2O2 + Glycine + Formaldehyde  (cytosol)
   Genes: add:HUW48_21245

Genes: eco:b3940, eco:b0002, eco:b4024, eco:b1260, eco:b1261, eco:b0907, eco:b2551, aji:C0Z10_10315, eco:b0870, eco:b2905, msd:MYSTI_06963, eco:b4388, eco:b1814, eco:b3772, eco:b2797, eco:b4471, eco:b3117, eco:b2585, eco:b0003, hol:HORIV_56800, eco:b3433, kci:CKCE_0405, vtu:IX91_04575, eco:b3616, eco:b2913, eco:b2366, chyo:CHH_0674, eco:b0004, add:HUW48_21245, eco:b3553, eco:b1033, halo:BWR19_14485, hli:HLI_13335, eco:b1386, cap:CLDAP_18710, eco:b2903, eco:b3617, rot:FIV09_17195, eco:b0312, snj:A7E77_00810, daa:AKL17_0185, eco:b0116

Subsystem: Glycine, serine and threonine metabolism